One subsystem of Achromobacter xylosoxidans GCA_034424925.1 (cristalzucsd/Achromobacter_xylosoxidans), a genome-scale metabolic model of Achromobacter xylosoxidans: 39 reactions and 32 genes.
The model file names no subsystems; reactions are grouped by the subsystem or pathway that their identifiers have in BiGG, VMH, KEGG or MetaCyc, so a group may be only a fragment of its pathway.

1. Glucosyltransferase I (LPS core synthesis)
   Inner core oligosaccharide lipid A (E coli) + UDPglucose → H+ + Glucosyl-inner core oligosaccharide lipid A + UDP  (cytoplasm)
   Genes: G_MDZ5616624__46__1 [MDZ5616624.1]

2. Glucosyltransferase III (LPS core synthesis)
   Glucosyl-galactosyl-glucosyl-inner core oligosaccharide lipid A + UDPglucose → H+ + Glucosyl-glucosyl-galactosyl-glucosyl-inner core oligosaccharide lipid A + UDP  (cytoplasm)
   Genes: G_MDZ5616622__46__1 [MDZ5616622.1]

3. Heptosyltransferase IV (LPS core synthesis), EC 2.4.1.56
   ADP-L-glycero-D-manno-heptose + Glucosyl-glucosyl-galactosyl-glucosyl-inner core oligosaccharide lipid A → H+ + ADP + Core oligosaccharide lipid A  (cytoplasm)
   Genes: G_MDZ5618452__46__1 [MDZ5618452.1]

4. Core oligosaccharide lipid A transport via ABC system (periplasm)
   ATP [cytoplasm] + H2O [cytoplasm] + Core oligosaccharide lipid A [cytoplasm] → H+ [cytoplasm] + ADP [cytoplasm] + Phosphate [cytoplasm] + Core oligosaccharide lipid A [periplasm]
   Genes: G_MDZ5616615__46__1 [MDZ5616615.1]

5. Core oligosaccharide lipid A transport via ABC system (periplasm to extracellular)
   ATP [cytoplasm] + Core oligosaccharide lipid A [periplasm] + H2O [cytoplasm] → H+ [cytoplasm] + ADP [cytoplasm] + Phosphate [cytoplasm] + Core oligosaccharide lipid A [extracellular]
   Genes: (G_MDZ5618661__46__1 [MDZ5618661.1] or G_MDZ5618661__46__1 [MDZ5618661.1]) and G_MDZ5616360__46__1 [MDZ5616360.1] and G_MDZ5616359__46__1 [MDZ5616359.1] and G_MDZ5615509__46__1 [MDZ5615509.1] and G_MDZ5617254__46__1 [MDZ5617254.1] and G_MDZ5616358__46__1 [MDZ5616358.1] and G_MDZ5618216__46__1 [MDZ5618216.1]

6. Core oligosaccharide lipid A:hexadecanoate transferase (n-C16:0) (extracellular membrane)
   H+ + Core oligosaccharide lipid A + Hexadecanoate (n-C16:0) → Hepta-acylated core oligosaccharide lipid A (E. coli) + H2O  (extracellular)
   Genes: G_MDZ5618152__46__1 [MDZ5618152.1]

7. Enterobacterial common antigen transferase (flippase, cytoplasm to periplasm)
   Undecaprenyl-diphospho N-acetylglucosamine-N-acetylmannosaminuronate-N-acetamido-4,6-dideoxy-D-galactose [cytoplasm] → Undecaprenyl-diphospho N-acetylglucosamine-N-acetylmannosaminuronate-N-acetamido-4,6-dideoxy-D-galactose [periplasm]
   Genes: G_MDZ5616444__46__1 [MDZ5616444.1]

8. KDO(2)-lipid IV A transport via ABC system (periplasm to extracellular)
   ATP [cytoplasm] + KDO(2)-lipid IV(A) [periplasm] + H2O [cytoplasm] → H+ [cytoplasm] + ADP [cytoplasm] + Phosphate [cytoplasm] + KDO(2)-lipid IV(A) [extracellular]
   Genes: G_MDZ5616360__46__1 [MDZ5616360.1]

9. Arabinose modified core oligosaccharide lipid A transport via ABC system (periplasm to extracellular)
   ATP [cytoplasm] + 4-Amino-4-deoxy-L-arabinose modified core oligosaccharide lipid A [periplasm] + H2O [cytoplasm] → H+ [cytoplasm] + ADP [cytoplasm] + Phosphate [cytoplasm] + 4-Amino-4-deoxy-L-arabinose modified core oligosaccharide lipid A [extracellular]
   Genes: G_MDZ5616360__46__1 [MDZ5616360.1]

10. Enterobacterial common antigen (x4) core oligosaccharide lipid A transport via ABC system (periplasm to extracellular)
   ATP [cytoplasm] + (enterobacterial common antigen)x4 core oligosaccharide lipid A [periplasm] + H2O [cytoplasm] → H+ [cytoplasm] + ADP [cytoplasm] + Phosphate [cytoplasm] + (enterobacterial common antigen)x4 core oligosaccharide lipid A [extracellular]
   Genes: G_MDZ5615737__46__1 [MDZ5615737.1]

11. Core oligosaccharide lipid A diphosphate transport via ABC system (periplasm to extracellular)
   Core oligosaccharide lipid A diphosphate [periplasm] + ATP [cytoplasm] + H2O [cytoplasm] → H+ [cytoplasm] + ADP [cytoplasm] + Phosphate [cytoplasm] + Core oligosaccharide lipid A diphosphate [extracellular]
   Genes: G_MDZ5616360__46__1 [MDZ5616360.1]

12. Sedoheptulose 7-phosphate isomerase, EC 5.3.1.28
   Sedoheptulose 7-phosphate → D-Glycero-D-manno-heptose 7-phosphate  (cytoplasm)
   Genes: G_MDZ5616372__46__1 [MDZ5616372.1]

13. D-glycero-D-manno-heptose 7-phosphate kinase
   ATP + D-Glycero-D-manno-heptose 7-phosphate → H+ + ADP + D-Glycero-D-manno-heptose 1,7-bisphosphate  (cytoplasm)
   Genes: G_MDZ5615649__46__1 [MDZ5615649.1]

14. D-glycero-D-manno-heptose 1,7-bisphosphate phosphatase
   H2O + D-Glycero-D-manno-heptose 1,7-bisphosphate → Phosphate + D-Glycero-D-manno-heptose 1-phosphate  (cytoplasm)
   Genes: G_MDZ5618228__46__1 [MDZ5618228.1]

15. D-glycero-D-manno-hepose 1-phosphate adenyltransferase, EC 2.7.7.70
   H+ + ATP + D-Glycero-D-manno-heptose 1-phosphate → Diphosphate + ADP-D-glycero-D-manno-heptose  (cytoplasm)
   Genes: G_MDZ5618688__46__1 [MDZ5618688.1] or G_MDZ5615649__46__1 [MDZ5615649.1]

16. ADP-D-glycero-D-manno-heptose epimerase, EC 5.1.3.20
   ADP-D-glycero-D-manno-heptose → ADP-L-glycero-D-manno-heptose  (cytoplasm)
   Genes: G_MDZ5615650__46__1 [MDZ5615650.1]

17. Undecaprenyl phosphate-L-Ara4FN transferase
   Uridine 5''-diphospho-{beta}-4-deoxy-4-formamido-L-arabinose + Undecaprenyl phosphate → Undecaprenyl phosphate-4-amino-4-formyl-L-arabinose + UDP  (cytoplasm)
   Genes: G_MDZ5617393__46__1 [MDZ5617393.1]

18. 3-deoxy -D-manno-octulosonic -acid 8-phosphate synthase, EC 2.5.1.55
   Phosphoenolpyruvate + H2O + D-Arabinose 5-phosphate → Phosphate + 3-Deoxy-D-manno-octulosonate 8-phosphate  (cytoplasm)
   Genes: G_MDZ5614815__46__1 [MDZ5614815.1]

19. 3-deoxy-manno-octulosonate-8-phosphatase, EC 3.1.3.45
   H2O + 3-Deoxy-D-manno-octulosonate 8-phosphate → Phosphate + 3-Deoxy-D-manno-2-octulosonate  (cytoplasm)
   Genes: G_MDZ5616357__46__1 [MDZ5616357.1]

20. 3-deoxy-manno-octulosonate cytidylyltransferase, EC 2.7.7.38
   CTP + 3-Deoxy-D-manno-2-octulosonate → Diphosphate + CMP-3-deoxy-D-manno-octulosonate  (cytoplasm)
   Genes: G_MDZ5614902__46__1 [MDZ5614902.1]

21. 3-deoxy-D-manno-octulosonic acid transferase, EC 2.4.99.12
   CMP-3-deoxy-D-manno-octulosonate + 2,3,2'3'-Tetrakis(beta-hydroxymyristoyl)-D-glucosaminyl-1,6-beta-D-glucosamine 1,4'-bisphosphate → H+ + CMP + KDO-lipid IV(A)  (cytoplasm)

22. 3-deoxy-D-manno-octulosonic acid transferase, EC 2.4.99.13
   CMP-3-deoxy-D-manno-octulosonate + KDO-lipid IV(A) → H+ + CMP + KDO(2)-lipid IV(A)  (cytoplasm)

23. Endotoxin Synthesis (lauroyl transferase), EC 2.3.1.241
   Dodecanoyl-ACP (n-C12:0ACP) + KDO(2)-lipid IV(A) → KDO(2)-lipid IV(A) with laurate + Acyl carrier protein  (cytoplasm)
   Genes: G_MDZ5616455__46__1 [MDZ5616455.1] or G_MDZ5616455__46__1 [MDZ5616455.1]

24. UDP-N-acetylglucosamine acyltransferase, EC 2.3.1.129
   UDP-N-acetyl-D-glucosamine + (R)-3-Hydroxytetradecanoyl-[acyl-carrier protein] ⇌ UDP-3-O-(3-hydroxytetradecanoyl)-N-acetylglucosamine + Acyl carrier protein  (cytoplasm)
   Genes: G_MDZ5614459__46__1 [MDZ5614459.1]

25. UDP-3-O-acetylglucosamine deacetylase, EC 3.5.1.108
   UDP-3-O-(3-hydroxytetradecanoyl)-N-acetylglucosamine + H2O → Acetate + UDP-3-O-(3-hydroxytetradecanoyl)-D-glucosamine  (cytoplasm)
   Genes: G_MDZ5618140__46__1 [MDZ5618140.1]

26. UDP-3-O-(3-hydroxymyristoyl)glucosamine acyltransferase, EC 2.3.1.191
   UDP-3-O-(3-hydroxytetradecanoyl)-D-glucosamine + (R)-3-Hydroxytetradecanoyl-[acyl-carrier protein] → H+ + UDP-2,3-bis(3-hydroxytetradecanoyl)glucosamine + Acyl carrier protein  (cytoplasm)
   Genes: G_MDZ5614461__46__1 [MDZ5614461.1]

27. UDP-sugar hydrolase, EC 3.6.1.54
   UDP-2,3-bis(3-hydroxytetradecanoyl)glucosamine + H2O → 2 H+ + UMP + 2,3-Bis(3-hydroxytetradecanoyl)-beta-D-glucosaminyl 1-phosphate  (cytoplasm)
   Genes: G_MDZ5617956__46__1 [MDZ5617956.1]

28. Lipid A disaccaride synthase, EC 2.4.1.182
   2,3-Bis(3-hydroxytetradecanoyl)-beta-D-glucosaminyl 1-phosphate + UDP-2,3-bis(3-hydroxytetradecanoyl)glucosamine → H+ + Lipid A Disaccharide + UDP  (cytoplasm)
   Genes: G_MDZ5614458__46__1 [MDZ5614458.1]

29. Tetraacyldisaccharide 4'kinase, EC 2.7.1.130
   ATP + Lipid A Disaccharide → H+ + ADP + 2,3,2'3'-Tetrakis(beta-hydroxymyristoyl)-D-glucosaminyl-1,6-beta-D-glucosamine 1,4'-bisphosphate  (cytoplasm)
   Genes: G_MDZ5614899__46__1 [MDZ5614899.1]

30. Endotoxin Synthesis (myristoyl transferase), EC 2.3.1.243
   KDO(2)-lipid IV(A) with laurate + Myristoyl-ACP (n-C14:0ACP) → KDO(2)-lipid (A) + Acyl carrier protein  (cytoplasm)
   Genes: G_MDZ5616456__46__1 [MDZ5616456.1]

31. Lipid A transport via ABC system (periplasm)
   KDO(2)-lipid (A) [cytoplasm] + ATP [cytoplasm] + H2O [cytoplasm] → H+ [cytoplasm] + ADP [cytoplasm] + Phosphate [cytoplasm] + KDO(2)-lipid (A) [periplasm]
   Genes: G_MDZ5616615__46__1 [MDZ5616615.1]

32. Lipid A transport via ABC system (periplasm to extracellular)
   KDO(2)-lipid (A) [periplasm] + ATP [cytoplasm] + H2O [cytoplasm] → H+ [cytoplasm] + ADP [cytoplasm] + Phosphate [cytoplasm] + KDO(2)-lipid (A) [extracellular]
   Genes: (G_MDZ5618661__46__1 [MDZ5618661.1] or G_MDZ5618661__46__1 [MDZ5618661.1]) and G_MDZ5616360__46__1 [MDZ5616360.1] and G_MDZ5616359__46__1 [MDZ5616359.1] and G_MDZ5615509__46__1 [MDZ5615509.1] and G_MDZ5617254__46__1 [MDZ5617254.1] and G_MDZ5616358__46__1 [MDZ5616358.1] and G_MDZ5618216__46__1 [MDZ5618216.1]

33. Lipid A:hexadecanoate transferase (n-C16:0) (extracellular membrane)
   H+ + KDO(2)-lipid (A) + Hexadecanoate (n-C16:0) → Hepta-acylated KDO(2)-lipid (A) + H2O  (extracellular)
   Genes: G_MDZ5618152__46__1 [MDZ5618152.1]

34. Endotoxin Synthesis (palmitoleoyl ACP)
   Cis-hexadec-9-enoyl-[acyl-carrier protein] (n-C16:1) + KDO(2)-lipid IV(A) → KDO(2)-lipid IV(A) with palmitoleoyl + Acyl carrier protein  (cytoplasm)
   Genes: G_MDZ5616456__46__1 [MDZ5616456.1]

35. Endotoxin Synthesis (myristoyl transferase)
   KDO(2)-lipid IV(A) with palmitoleoyl + Myristoyl-ACP (n-C14:0ACP) → Cold adapted KDO(2)-lipid (A) + Acyl carrier protein  (cytoplasm)
   Genes: G_MDZ5616456__46__1 [MDZ5616456.1]

36. Lipid (cold) A transport via ABC system (periplasm)
   ATP [cytoplasm] + H2O [cytoplasm] + Cold adapted KDO(2)-lipid (A) [cytoplasm] → H+ [cytoplasm] + Cold adapted KDO(2)-lipid (A) [periplasm] + ADP [cytoplasm] + Phosphate [cytoplasm]
   Genes: G_MDZ5616615__46__1 [MDZ5616615.1]

37. Cold lipid A transport via ABC system (periplasm to extracellular)
   Cold adapted KDO(2)-lipid (A) [periplasm] + ATP [cytoplasm] + H2O [cytoplasm] → H+ [cytoplasm] + ADP [cytoplasm] + Cold adapted KDO(2)-lipid (A) [extracellular] + Phosphate [cytoplasm]
   Genes: G_MDZ5616360__46__1 [MDZ5616360.1]

38. Phosphoethanolamine lipid A transport via ABC system (periplasm to extracellular)
   ATP [cytoplasm] + Phosphoethanolamine KDO(2)-lipid (A) [periplasm] + H2O [cytoplasm] → H+ [cytoplasm] + ADP [cytoplasm] + Phosphate [cytoplasm] + Phosphoethanolamine KDO(2)-lipid (A) [extracellular]
   Genes: G_MDZ5616903__46__1 [MDZ5616903.1]

39. O16 antigen (x4) core oligosaccharide lipid A transport via ABC system (periplasm to extracellular)
   ATP [cytoplasm] + H2O [cytoplasm] + (O16 antigen)x4 core oligosaccharide lipid A [periplasm] → H+ [cytoplasm] + (O16 antigen)x4 core oligosaccharide lipid A [extracellular] + ADP [cytoplasm] + Phosphate [cytoplasm]
   Genes: (G_MDZ5618661__46__1 [MDZ5618661.1] or G_MDZ5618661__46__1 [MDZ5618661.1]) and G_MDZ5616360__46__1 [MDZ5616360.1] and G_MDZ5616359__46__1 [MDZ5616359.1] and G_MDZ5615509__46__1 [MDZ5615509.1] and G_MDZ5617254__46__1 [MDZ5617254.1] and G_MDZ5616358__46__1 [MDZ5616358.1] and G_MDZ5618216__46__1 [MDZ5618216.1]

Subsystem: Lipopolysaccharide Biosynthesis / Recycling